Cardiolipin Biosynthesis CL(16:1(9Z)/18:3(9Z,12Z,15Z)/20:0/20:4(8Z,11Z,14Z,17Z)) (SMP0084302, PW085320)

Organism: Caenorhabditis elegans
Category: Metabolic

Reactions
1. NADH + Dihydroxyacetone phosphate + Hydrogen Ion => NAD + Glycerol 3-phosphate; enzyme: Glycerol-3-phosphate dehydrogenase [NAD(+)], cytoplasmic (gpdh-2)
2. Palmitoleyl-CoA + Glycerol 3-phosphate => Coenzyme A + LPA(16:1(9Z)/0:0); enzyme: Probable glycerol-3-phosphate acyltransferase, mitochondrial (acl-6)
3. LPA(16:1(9Z)/0:0) + alpha-Linolenoyl-CoA => Coenzyme A + PA(16:1(9Z)/18:3(9Z,12Z,15Z)); enzyme: Putative 1-acyl-sn-glycerol-3-phosphate acyltransferase acl-1 (acl-1)
4. Transport: PA(16:1(9Z)/18:3(9Z,12Z,15Z)) [Mitochondrial Outer Membrane] => PA(16:1(9Z)/18:3(9Z,12Z,15Z)) [Mitochondrial Inner Membrane]
5. PA(16:1(9Z)/18:3(9Z,12Z,15Z)) + Cytidine triphosphate => CDP-DG(16:1(9Z)/18:3(9Z,12Z,15Z)) + Pyrophosphate; enzyme: Phosphatidate cytidylyltransferase (cdgs-1); EC 2.7.7.41
6. CDP-DG(16:1(9Z)/18:3(9Z,12Z,15Z)) + Glycerol 3-phosphate => Cytidine monophosphate + PGP(16:1(9Z)/18:3(9Z,12Z,15Z)); enzyme: CDP-diacylglycerol--glycerol-3-phosphate 3-phosphatidyltransferase (pgs-1); EC 2.7.8.5
7. Water + PGP(16:1(9Z)/18:3(9Z,12Z,15Z)) => PG(16:1(9Z)/18:3(9Z,12Z,15Z)) + Phosphate; enzyme: Uncharacterized protein (F13D11.3)
8. PG(16:1(9Z)/18:3(9Z,12Z,15Z)) + CDP-DG(20:0/20:4(8Z,11Z,14Z,17Z)) => Cytidine monophosphate + CL(16:1(9Z)/18:3(9Z,12Z,15Z)/20:0/20:4(8Z,11Z,14Z,17Z)); enzyme: Probable cardiolipin synthase (CMP-forming) (crls-1)

Linked pathways
Glycolysis via Dihydroxyacetone phosphate

Proteins
Probable glycerol-3-phosphate dehydrogenase 2 (gpdh-2, P34517); Probable cardiolipin synthase (CMP-forming) (crls-1, O01916); Uncharacterized protein (F13D11.3, Q19388); CDP-diacylglycerol--glycerol-3-phosphate 3-phosphatidyltransferase (pgs-1, Q9BL79); Phosphatidate cytidylyltransferase (cdgs-1, P53439); Putative 1-acyl-sn-glycerol-3-phosphate acyltransferase acl-1 (acl-1, Q93841); Probable glycerol-3-phosphate acyltransferase, mitochondrial (acl-6, Q22949)

Metabolites
CDP-DG(16:1(9Z)/18:3(9Z,12Z,15Z)); CDP-DG(20:0/20:4(8Z,11Z,14Z,17Z)); CL(16:1(9Z)/18:3(9Z,12Z,15Z)/20:0/20:4(8Z,11Z,14Z,17Z)); Coenzyme A; Cytidine monophosphate; Cytidine triphosphate; Dihydroxyacetone phosphate; Glycerol 3-phosphate; Hydrogen Ion; LPA(16:1(9Z)/0:0); NAD; NADH; PA(16:1(9Z)/18:3(9Z,12Z,15Z)); PG(16:1(9Z)/18:3(9Z,12Z,15Z)); PGP(16:1(9Z)/18:3(9Z,12Z,15Z)); Palmitoleyl-CoA; Phosphate; Pyrophosphate; Water; alpha-Linolenoyl-CoA

Description
Cardiolipin (CL) is an important component of the inner mitochondrial membrane where it constitutes about 20% of the total lipid composition. It is essential for the optimal function of numerous enzymes that are involved in mitochondrial energy metabolism (Wikipedia). Cardiolipin biosynthesis occurs mainly in the mitochondria, but there also exists an alternative synthesis route for CDP-diacylglycerol that takes place in the endoplasmic reticulum. This second route may supplement this pathway. All membrane-localized enzymes are coloured dark green in the image. First, dihydroxyacetone phosphate (or glycerone phosphate) from glycolysis is used by the cytosolic enzyme glycerol-3-phosphate dehydrogenase [NAD(+)] to synthesize sn-glycerol 3-phosphate. Second, the mitochondrial outer membrane enzyme glycerol-3-phosphate acyltransferase esterifies an acyl-group to the sn-1 position of sn-glycerol 3-phosphate to form 1-acyl-sn-glycerol 3-phosphate (lysophosphatidic acid or LPA). Third, the enzyme 1-acyl-sn-glycerol-3-phosphate acyltransferase converts LPA into phosphatidic acid (PA or 1,2-diacyl-sn-glycerol 3-phosphate) by esterifying an acyl-group to the sn-2 position of the glycerol backbone. PA is then transferred to the inner mitochondrial membrane to continue cardiolipin synthesis. Fourth, magnesium-dependent phosphatidate cytidylyltransferase catalyzes the conversion of PA into CDP-diacylglycerol. Fifth, CDP-diacylglycerol--glycerol-3-phosphate 3-phosphatidyltransferase synthesizes phosphatidylglycerophosphate (PGP). Sixth, phosphatidylglycerophosphatase and protein-tyrosine phosphatase dephosphorylates PGP to form phosphatidylglycerol (PG). Last, cardiolipin synthase catalyzes the synthesis of cardiolipin by transferring a phosphatidyl group from a second CDP-diacylglycerol to PG.